Geraniol degradation in Escherichia coli KTE210
Subsystem of AGORA2 Escherichia coli KTE210, a genome-scale metabolic model of Escherichia coli KTE210, version 2.01. It holds 4 reactions and 9 genes.

1. geranyl-diphosphate diphosphate-lyase [(3R)-linalool-forming] (GDPDPL)
   Geranyl diphosphate + Water <=> (3R)-Linalool + Diphosphate  (cytosol)
   Genes: WP_000424181.1 or A15U_RS15125

2. geranial:NAD+ oxidoreductase (GRNLOR)
   Water + Nicotinamide adenine dinucleotide + trans-Citral <=> Geranic acid + 2 proton + Nicotinamide adenine dinucleotide - reduced  (cytosol)
   Genes: WP_001289165.1 or WP_000799956.1 or A15U_RS03235

3. 3-hydroxy-5-methylhex-4-enoyl-CoA:NAD+ oxidoreductase (HMHOR)
   3-Hydroxy-5-methylhex-4-enoyl-CoA + Nicotinamide adenine dinucleotide <=> 5-Methyl-3-oxo-4-hexenoyl-CoA + proton + Nicotinamide adenine dinucleotide - reduced  (cytosol)
   Genes: A15U_RS08405 or A15U_RS00720

4. 3-hydroxy-3-(4-methylpent-3-en-1-yl)glutaryl-CoA acetate-lyase (HMPGCOAAL)
   3-Hydroxy-3-(4-methylpent-3-en-1-yl)glutaryl-CoA <=> 7-Methyl-3-oxo-6-octenoyl-CoA + Acetate  (cytosol)
   Genes: A15U_RS04170 or WP_000224714.1